AGORA2 Alistipes onderdonkii DSM 19147: Citric acid cycle
Organism: Alistipes onderdonkii DSM 19147
12 reactions and 16 genes.

1. 2-oxoglutarate synthase (rev) (OOR2r), EC 1.2.7.3
   CO2 + Reduced ferredoxin + Succinyl-CoA <=> 2-Oxoglutarate + CoA + Oxidized ferredoxin + H+  (cytosol)
   Genes: 1120974.3.1768_16.peg or 1120974.3.1769_14.peg or 1120974.3.1770_15.peg or 1120974.3.1771_17.peg or 1120974.3.888_15.peg or 1120974.3.889_14.peg

2. succinate dehyrdogenase (SUCD4), EC 1.3.99.1
   FADH2 + Ubiquinone-8 <=> FAD + Ubiquinol-8  (cytosol)
   Genes: g.29550.CDS.1451 and g.29550.CDS.1327

3. fumarate reductase (FRD2), EC 1.3.99.1
   Fumarate + Menaquinol 8 => Menaquinone 8 + Succinate  (cytosol)
   Genes: 1120974.3.1007_22.peg or 1120974.3.1008_23.peg

4. succinate dehydrogenase (irreversible) (menaquinone8) (SUCDimq)
   Menaquinone 8 + Succinate => Fumarate + Menaquinol 8  (cytosol)
   Genes: 1120974.3.1006_32.peg

5. fumarate reductase (FRD3), EC 1.3.99.1
   2-Demethylmenaquinol 8 + Fumarate => 2-Demethylmenaquinone 8 + Succinate  (cytosol)
   Genes: 1120974.3.1007_22.peg or 1120974.3.1008_23.peg

6. succinate dehydrogenase (SUCD1), EC 1.3.5.2
   FAD + Succinate <=> FADH2 + Fumarate  (cytosol)

7. fumarate reductase (FRD7), EC 1.3.99.1
   Fumarate + Ubiquinol-8 => Ubiquinone-8 + Succinate  (cytosol)

8. succinate dehydrogenase (irreversible) (SUCDi), EC 1.3.5.2
   Ubiquinone-8 + Succinate => Fumarate + Ubiquinol-8  (cytosol)
   Genes: 1120974.3.1006_32.peg

9. Fumarase (FUM), EC 4.2.1.2
   Fumarate + H2O <=> L-malate  (cytosol)
   Genes: 1120974.3.1570_37.peg

10. Malate Dehydrogenase (MDH), EC 1.1.1.299, 1.1.1.37
   L-malate + NAD+ <=> H+ + NADH + Oxaloacetate  (cytosol)
   Genes: 1120974.3.1566_38.peg or 1120974.3.2900_38.peg

11. ITP oxaloacetate carboxy lyase adding ITP phosphoenolpyruvate forming, irreversible (OAACLi)
   ITP(3-) + Oxaloacetate => CO2 + IDP(3-) + Phosphoenolpyruvate  (cytosol)
   Genes: g.29550.CDS.2037

12. phosphoenolpyruvate carboxykinase (PPCK), EC 4.1.1.49
   ATP + Oxaloacetate => ADP + CO2 + Phosphoenolpyruvate  (cytosol)
   Genes: 1120974.3.1667_20.peg